Microbial metabolism in diverse environments - Atribacter laminatus
KEGG pathway alam01120
Organism: Atribacter laminatus (Prokaryotes > Bacteria > Atribacterota > Atribacter)
Projected from a reference pathway through KEGG orthologs, so not all of it need apply to this organism.
Class: Pathway map

Pentose phosphate pathway, non-oxidative phase, fructose-6P => ribose-5P (module M00007, complete in this genome):
1. D-Fructose 6-phosphate + D-Glyceraldehyde 3-phosphate <=> D-Erythrose 4-phosphate + D-Xylulose 5-phosphate (R01067, EC 2.2.1.1). Catalysed by transketolase: tkt (RT761_01699).
2. D-Erythrose 4-phosphate + D-Fructose 6-phosphate <=> Sedoheptulose 7-phosphate + D-Glyceraldehyde 3-phosphate. Sedoheptulose 7-phosphate + D-Glyceraldehyde 3-phosphate <=> D-Erythrose 4-phosphate + D-Fructose 6-phosphate (R08575, EC 2.2.1.2). Catalysed by transaldolase: tal (RT761_01323).
3. Sedoheptulose 7-phosphate + D-Glyceraldehyde 3-phosphate <=> D-Ribose 5-phosphate + D-Xylulose 5-phosphate (R01641, EC 2.2.1.1). Catalysed by transketolase: tkt.
4. D-Xylulose 5-phosphate <=> D-Ribulose 5-phosphate. D-Ribulose 5-phosphate <=> D-Xylulose 5-phosphate (R01529, EC 5.1.3.1). Catalysed by ribulose-phosphate 3-epimerase: rpe_1 (RT761_00094), rpe_2 (RT761_01991).
5. D-Ribulose 5-phosphate <=> D-Ribose 5-phosphate. D-Ribose 5-phosphate <=> D-Ribulose 5-phosphate (R01056, EC 5.3.1.6). Catalysed by ribose 5-phosphate isomerase B: ywlF_1 (RT761_00617), ywlF_2 (RT761_00651), ywlF_3 (RT761_02074).

Formaldehyde assimilation, ribulose monophosphate pathway (module M00345, complete in this genome):
1. D-Ribulose 5-phosphate + Formaldehyde <=> D-arabino-Hex-3-ulose 6-phosphate (R05338, EC 4.1.2.43). Catalysed by 3-hexulose-6-phosphate synthase: RT761_00648.
2. D-arabino-Hex-3-ulose 6-phosphate <=> D-Fructose 6-phosphate (R05339, EC 5.3.1.27). Catalysed by 6-phospho-3-hexuloisomerase: hxlB_1 (RT761_00647), hxlB_2 (RT761_01715).
3. D-Fructose 6-phosphate <=> D-Fructose 1,6-bisphosphate. ATP + D-Fructose 6-phosphate <=> ADP + D-Fructose 1,6-bisphosphate (R00756, EC 2.7.1.11). Catalysed by 6-phosphofructokinase 2: pfkB (RT761_01186); ATP-dependent phosphofructokinase / diphosphate-dependent phosphofructokinase: pfp (RT761_01271), pfkA2 (RT761_01329).
4. D-Fructose 1,6-bisphosphate <=> D-Glyceraldehyde 3-phosphate. D-Fructose 1,6-bisphosphate <=> Glycerone phosphate + D-Glyceraldehyde 3-phosphate (R01068, EC 4.1.2.13). Catalysed by fructose-bisphosphate aldolase, class II: fba_1 (RT761_00001), fbaA (RT761_00259), gatY (RT761_00876), fba_3 (RT761_02428); fructose-bisphosphate aldolase, class I: lsrF (RT761_00859).

Phosphate acetyltransferase-acetate kinase pathway, acetyl-CoA => acetate (module M00579, complete in this genome):
1. Acetyl-CoA <=> Acetyl phosphate. Acetyl-CoA + Orthophosphate <=> CoA + Acetyl phosphate (R00230, EC 2.3.1.8). Catalysed by phosphate acetyltransferase: pta (RT761_00090); putative phosphotransacetylase: pduL (RT761_00615).
2. Acetyl phosphate <=> Acetate. ATP + Acetate <=> ADP + Acetyl phosphate (R00315, EC 2.7.2.1). Catalysed by acetate kinase: ackA_1 (RT761_00089), ackA_2 (RT761_01993).

Pentose phosphate pathway (Pentose phosphate cycle) (module M00004, partly present):
1. beta-D-Glucose 6-phosphate <=> D-Glucono-1,5-lactone 6-phosphate. beta-D-Glucose 6-phosphate + NADP+ <=> D-Glucono-1,5-lactone 6-phosphate + NADPH + H+ (R02736, EC 1.1.1.363, 1.1.1.49). Catalysed by glucose-6-phosphate 1-dehydrogenase: zwf (RT761_00712). Alternatively: beta-D-Glucose 6-phosphate + NAD+ <=> D-Glucono-1,5-lactone 6-phosphate + NADH + H+ (R10907, EC 1.1.1.363). Catalysed by glucose-6-phosphate 1-dehydrogenase: zwf.
2. D-Glucono-1,5-lactone 6-phosphate <=> 6-Phospho-D-gluconate. Reaction R02035. No gene is listed for this step.
3. 6-Phospho-D-gluconate <=> D-Ribulose 5-phosphate. 6-Phospho-D-gluconate + NADP+ <=> D-Ribulose 5-phosphate + CO2 + NADPH + H+ (R01528, EC 1.1.1.44). Catalysed by 6-phosphogluconate dehydrogenase: gnd (RT761_01183). Alternatively: 6-Phospho-D-gluconate + NAD+ <=> D-Ribulose 5-phosphate + CO2 + NADH + H+ (R10221, EC 1.1.1.343). Catalysed by 6-phosphogluconate dehydrogenase: gnd.
4. D-Ribulose 5-phosphate <=> D-Xylulose 5-phosphate. Reaction R01529 (rpe_1, rpe_2), as in step 4 of module M00007.
5. From the product of step 3: D-Ribulose 5-phosphate <=> D-Ribose 5-phosphate. Reaction R01056 (ywlF_1, ywlF_2, ywlF_3), as in step 5 of module M00007.
6. D-Ribose 5-phosphate + D-Xylulose 5-phosphate <=> Sedoheptulose 7-phosphate + D-Glyceraldehyde 3-phosphate. Reaction R01641 (tkt), as in step 3 of module M00007.
7. Sedoheptulose 7-phosphate + D-Glyceraldehyde 3-phosphate <=> D-Erythrose 4-phosphate + D-Fructose 6-phosphate. Reaction R08575 (tal), as in step 2 of module M00007.
8. D-Erythrose 4-phosphate + D-Xylulose 5-phosphate <=> D-Fructose 6-phosphate + D-Glyceraldehyde 3-phosphate. Reaction R01067 (tkt), as in step 1 of module M00007.
9. D-Fructose 6-phosphate <=> alpha-D-Glucose 6-phosphate. alpha-D-Glucose 6-phosphate <=> D-Fructose 6-phosphate (R13199, EC 5.3.1.9). Catalysed by glucose-6-phosphate isomerase: pgi (RT761_01227); glucose-6-phosphate isomerase, archaeal: pgiA_1 (RT761_00278).
10. alpha-D-Glucose 6-phosphate <=> beta-D-Glucose 6-phosphate (R02739, EC 5.3.1.9). Catalysed by glucose-6-phosphate isomerase: pgi; glucose-6-phosphate isomerase, archaeal: pgiA_1.

Reductive pentose phosphate cycle (Calvin cycle) (module M00165, partly present):
1. CO2 + D-Ribulose 1,5-bisphosphate <=> 3-Phospho-D-glycerate. Reaction R00024. No gene is listed for this step.
2. 3-Phospho-D-glycerate <=> 3-Phospho-D-glyceroyl phosphate. ATP + 3-Phospho-D-glycerate <=> ADP + 3-Phospho-D-glyceroyl phosphate (R01512, EC 2.7.2.3). Catalysed by phosphoglycerate kinase: pgk (RT761_02583).
3. 3-Phospho-D-glyceroyl phosphate <=> D-Glyceraldehyde 3-phosphate. D-Glyceraldehyde 3-phosphate + Orthophosphate + NAD+ <=> 3-Phospho-D-glyceroyl phosphate + NADH + H+ (R01061, EC 1.2.1.12). Catalysed by glyceraldehyde 3-phosphate dehydrogenase (phosphorylating): gap (RT761_02467).
4. D-Glyceraldehyde 3-phosphate <=> Glycerone phosphate (R01015, EC 5.3.1.1). Catalysed by triosephosphate isomerase (TIM): pgk_tpi (RT761_00621), tpiA (RT761_02468).
5. D-Glyceraldehyde 3-phosphate + Glycerone phosphate <=> D-Fructose 1,6-bisphosphate. Reaction R01068 (fba_1, fbaA, gatY, fba_3, lsrF), as in step 4 of module M00345.
6. D-Fructose 1,6-bisphosphate <=> D-Fructose 6-phosphate. Reaction R00762. No gene is listed for this step.
7. D-Fructose 6-phosphate + D-Glyceraldehyde 3-phosphate <=> D-Erythrose 4-phosphate + D-Xylulose 5-phosphate. Reaction R01067 (tkt), as in step 1 of module M00007.
8. D-Erythrose 4-phosphate + Glycerone phosphate <=> Sedoheptulose 1,7-bisphosphate. Sedoheptulose 1,7-bisphosphate <=> Glycerone phosphate + D-Erythrose 4-phosphate (R01829, EC 4.1.2.13). Catalysed by fructose-bisphosphate aldolase, class II: fba_1, fbaA, gatY, fba_3; fructose-bisphosphate aldolase, class I: lsrF.
9. From the product of step 7: D-Erythrose 4-phosphate + D-Fructose 6-phosphate <=> Sedoheptulose 7-phosphate + D-Glyceraldehyde 3-phosphate. Reaction R08575 (tal), as in step 2 of module M00007.
10. From the product of step 8: Sedoheptulose 1,7-bisphosphate <=> Sedoheptulose 7-phosphate. Reaction R01845. No gene is listed for this step.
11. Sedoheptulose 7-phosphate + D-Glyceraldehyde 3-phosphate <=> D-Ribose 5-phosphate + D-Xylulose 5-phosphate. Reaction R01641 (tkt), as in step 3 of module M00007.
12. D-Ribose 5-phosphate <=> D-Ribulose 5-phosphate. Reaction R01056 (ywlF_1, ywlF_2, ywlF_3), as in step 5 of module M00007.
13. From the product of step 11: D-Xylulose 5-phosphate <=> D-Ribulose 5-phosphate. Reaction R01529 (rpe_1, rpe_2), as in step 4 of module M00007.
14. D-Ribulose 5-phosphate <=> D-Ribulose 1,5-bisphosphate. Reaction R01523. No gene is listed for this step.

Further reactions:
Acetyl-CoA <=> Malonyl-CoA. ATP + Acetyl-CoA + HCO3- <=> ADP + Orthophosphate + Malonyl-CoA (R00742, EC 6.4.1.2). Catalysed by acetyl-CoA carboxylase, biotin carboxylase subunit: accC (RT761_00335).
Fumarate <=> (S)-Malate. (S)-Malate <=> Fumarate + H2O (R01082, EC 4.2.1.2). Catalysed by fumarate hydratase subunit alpha: ttdA (RT761_00364); fumarate hydratase subunit beta: fumA (RT761_00363).
2-Hydroxy-2,4-pentadienoate <=> 4-Hydroxy-2-oxopentanoate. 2-Hydroxy-2,4-pentadienoate + H2O <=> 4-Hydroxy-2-oxopentanoate (R02601, EC 4.2.1.80). Catalysed by 2-keto-4-pentenoate hydratase: xylJ (RT761_00699).
4-Hydroxy-2-oxopentanoate <=> Pyruvate + Acetaldehyde. Acetaldehyde + Pyruvate <=> 4-Hydroxy-2-oxopentanoate (R00750, EC 4.1.3.39). Catalysed by 4-hydroxy 2-oxovalerate aldolase: RT761_00697.
Acetaldehyde <=> Acetyl-CoA. Acetaldehyde + CoA + NAD+ <=> Acetyl-CoA + NADH + H+ (R00228, EC 1.2.1.10). Catalysed by acetaldehyde dehydrogenase: mhpF (RT761_00698).
Acetyl-CoA <=> Pyruvate. 2 Reduced ferredoxin + Acetyl-CoA + CO2 + 2 H+ <=> 2 Oxidized ferredoxin + Pyruvate + CoA (R01196, EC 1.2.7.1, 1.2.7.11). Catalysed by 2-oxoglutarate/2-oxoacid ferredoxin oxidoreductase subunit alpha: korA_1 (RT761_01539), korA_2 (RT761_02540); 2-oxoglutarate/2-oxoacid ferredoxin oxidoreductase subunit beta: korB_1 (RT761_01540), korB_2 (RT761_02539); pyruvate-ferredoxin/flavodoxin oxidoreductase: nifJ (RT761_00820).
Acetyl-CoA <=> Pyruvate. Pyruvate + CoA + Oxidized flavodoxin <=> Acetyl-CoA + CO2 + Reduced flavodoxin (R10866, EC 1.2.8.1). Catalysed by pyruvate-ferredoxin/flavodoxin oxidoreductase: nifJ.
Pyruvate <=> Phosphoenolpyruvate. ATP + Pyruvate + Orthophosphate <=> AMP + Phosphoenolpyruvate + Diphosphate (R00206, EC 2.7.9.1). Catalysed by pyruvate, orthophosphate dikinase: ppdK (RT761_01605).
Succinyl-CoA <=> 2-Oxoglutarate. 2 Reduced ferredoxin + Succinyl-CoA + CO2 + 2 H+ <=> 2 Oxidized ferredoxin + 2-Oxoglutarate + CoA (R01197, EC 1.2.7.11, 1.2.7.3). Catalysed by 2-oxoglutarate/2-oxoacid ferredoxin oxidoreductase subunit alpha: korA_1, korA_2; 2-oxoglutarate/2-oxoacid ferredoxin oxidoreductase subunit beta: korB_1, korB_2; 2-oxoglutarate ferredoxin oxidoreductase subunit delta: cutD (RT761_02541); 2-oxoglutarate ferredoxin oxidoreductase subunit gamma: porC (RT761_02538).
Oxaloacetate + Acetyl-CoA <=> Citrate. Citrate + CoA <=> Acetyl-CoA + H2O + Oxaloacetate (R00351, EC 2.3.3.3). Catalysed by citrate (Re)-synthase: RT761_00877.
2-Oxoglutarate <=> L-Glutamate. L-Glutamate + NADP+ + H2O <=> 2-Oxoglutarate + Ammonia + NADPH + H+ (R00248, EC 1.4.1.13, 1.4.1.3). Catalysed by glutamate dehydrogenase (NAD(P)+): gdhA_1 (RT761_00981), gdhA_2 (RT761_01250), gdhA_3 (RT761_01894); glutamate synthase (NADPH) small chain: gltD (RT761_00432).
5-Oxopentanoate <=> Glutarate. 5-Oxopentanoate + NAD+ + H2O <=> Glutarate + NADH + H+ (R02401, EC 1.2.1.20). Catalysed by succinate-semialdehyde dehydrogenase / glutarate-semialdehyde dehydrogenase: gabD (RT761_00289).
Glycine <=> L-Serine. 5,10-Methylenetetrahydrofolate + Glycine + H2O <=> Tetrahydrofolate + L-Serine (R00945, EC 2.1.2.1). Catalysed by glycine hydroxymethyltransferase: glyA (RT761_02161).
L-Serine <=> Hydroxypyruvate. L-Serine + Glyoxylate <=> Hydroxypyruvate + Glycine (R00588, EC 2.6.1.45). Catalysed by alanine-glyoxylate transaminase / serine-glyoxylate transaminase / serine-pyruvate transaminase: pucG (RT761_01153).
Hydroxypyruvate <=> D-Glycerate. D-Glycerate + NAD+ <=> Hydroxypyruvate + NADH + H+ (R01388, EC 1.1.1.26). Catalysed by glyoxylate reductase: RT761_01017.
D-Glycerate <=> 2-Phospho-D-glycerate. D-Glycerate + ATP <=> 2-Phospho-D-glycerate + ADP (R08572, EC 2.7.1.165). Catalysed by glycerate 2-kinase: garK (RT761_01116).
2-Phospho-D-glycerate <=> Phosphoenolpyruvate. 2-Phospho-D-glycerate <=> Phosphoenolpyruvate + H2O (R00658, EC 4.2.1.11). Catalysed by enolase 1/2/3: eno (RT761_00454).
Phenylacetic acid <=> Phenylacetyl-CoA. ATP + Phenylacetic acid + CoA <=> AMP + Diphosphate + Phenylacetyl-CoA (R02539, EC 6.2.1.30). Catalysed by phenylacetate-CoA ligase: RT761_00341.
Coenzyme M 7-mercaptoheptanoylthreonine-phosphate heterodisulfide <=> Coenzyme B + Coenzyme M. Coenzyme B + Coenzyme M + 2 Oxidized ferredoxin <=> Coenzyme M 7-mercaptoheptanoylthreonine-phosphate heterodisulfide + 2 Reduced ferredoxin + 2 H+ (R11931, EC 1.8.7.3). Catalysed by heterodisulfide reductase subunit A2: RT761_02166, sfrB (RT761_02172); heterodisulfide reductase subunit C2: glpC (RT761_02171).
Coenzyme M 7-mercaptoheptanoylthreonine-phosphate heterodisulfide <=> Coenzyme B + Coenzyme M. Coenzyme B + Coenzyme M + 2 Coenzyme F420 + 2 Reduced ferredoxin + 2 H+ <=> Coenzyme M 7-mercaptoheptanoylthreonine-phosphate heterodisulfide + 2 Reduced coenzyme F420 + 2 Oxidized ferredoxin (R11928, EC 1.8.98.4). Catalysed by heterodisulfide reductase subunit A2: RT761_02166, sfrB; heterodisulfide reductase subunit C2: glpC.
Coenzyme M 7-mercaptoheptanoylthreonine-phosphate heterodisulfide <=> Coenzyme B + Coenzyme M. Coenzyme B + Coenzyme M + 2 Reduced ferredoxin + 2 H+ <=> Coenzyme M 7-mercaptoheptanoylthreonine-phosphate heterodisulfide + 2 Oxidized ferredoxin + 2 Hydrogen (R11943, EC 1.8.98.5). Catalysed by heterodisulfide reductase subunit A2: RT761_02166, sfrB; heterodisulfide reductase subunit C2: glpC; F420-non-reducing hydrogenase iron-sulfur subunit: RT761_02168, RT761_02173.
Coenzyme M 7-mercaptoheptanoylthreonine-phosphate heterodisulfide <=> Coenzyme B + Coenzyme M. Coenzyme B + Coenzyme M + 2 Reduced ferredoxin + 2 CO2 + 2 H+ <=> Coenzyme M 7-mercaptoheptanoylthreonine-phosphate heterodisulfide + 2 Oxidized ferredoxin + 2 Formate (R11944, EC 1.8.98.6). Catalysed by heterodisulfide reductase subunit A2: RT761_02166, sfrB; heterodisulfide reductase subunit C2: glpC; F420-non-reducing hydrogenase iron-sulfur subunit: RT761_02168, RT761_02173.
CO2 <=> CO. CO + H2O + 2 Oxidized ferredoxin <=> CO2 + 2 Reduced ferredoxin + 2 H+ (R07157, EC 1.2.7.4). Catalysed by anaerobic carbon-monoxide dehydrogenase iron sulfur subunit: cooF (RT761_00181).
Formate + Tetrahydrofolate <=> 10-Formyltetrahydrofolate. Tetrahydrofolate + Formate + ATP <=> ADP + Orthophosphate + 10-Formyltetrahydrofolate (R00943, EC 6.3.4.3). Catalysed by formate--tetrahydrofolate ligase: fhs (RT761_02165).
10-Formyltetrahydrofolate <=> 5,10-Methenyltetrahydrofolate. 5,10-Methenyltetrahydrofolate + H2O <=> 10-Formyltetrahydrofolate + H+ (R01655, EC 3.5.4.9). Catalysed by methylenetetrahydrofolate dehydrogenase (NADP+) / methenyltetrahydrofolate cyclohydrolase: folD (RT761_02764).
5,10-Methenyltetrahydrofolate <=> 5,10-Methylenetetrahydrofolate. 5,10-Methylenetetrahydrofolate + NADP+ <=> 5,10-Methenyltetrahydrofolate + NADPH (R01220, EC 1.5.1.5). Catalysed by methylenetetrahydrofolate dehydrogenase (NADP+) / methenyltetrahydrofolate cyclohydrolase: folD.
5,10-Methylenetetrahydrofolate <=> 5-Methyltetrahydrofolate. 5-Methyltetrahydrofolate + NAD+ <=> 5,10-Methylenetetrahydrofolate + NADH + H+ (R07168, EC 1.5.1.54). Catalysed by methylenetetrahydrofolate reductase (NADH): yitJ_2 (RT761_02170).
Cadaverine <=> 5-Aminopentanal. Cadaverine + 2-Oxoglutarate <=> 5-Aminopentanal + L-Glutamate (R12214, EC 2.6.1.82). Catalysed by putrescine aminotransferase: patA_2 (RT761_00729).
L-Aspartate <=> 4-Phospho-L-aspartate. ATP + L-Aspartate <=> ADP + 4-Phospho-L-aspartate (R00480, EC 2.7.2.4). Catalysed by aspartate kinase: lysC_1 (RT761_00174), lysC_2 (RT761_01484).
4-Phospho-L-aspartate <=> L-Aspartate 4-semialdehyde. L-Aspartate 4-semialdehyde + Orthophosphate + NADP+ <=> 4-Phospho-L-aspartate + NADPH + H+ (R02291, EC 1.2.1.11). Catalysed by aspartate-semialdehyde dehydrogenase: asd (RT761_00173).
L-Ribulose 5-phosphate <=> D-Xylulose 5-phosphate (R05850, EC 5.1.3.4). Catalysed by L-ribulose-5-phosphate 4-epimerase: ulaF (RT761_00672).
2-Dehydro-3-deoxy-6-phospho-D-gluconate <=> Pyruvate + D-Glyceraldehyde 3-phosphate. 2-Dehydro-3-deoxy-6-phospho-D-gluconate <=> D-Glyceraldehyde 3-phosphate + Pyruvate (R05605, EC 4.1.2.14). Catalysed by 2-dehydro-3-deoxyphosphogluconate aldolase / (4S)-4-hydroxy-2-oxoglutarate aldolase: kdgA (RT761_00302).
Oxaloacetate <=> Phosphoenolpyruvate. ATP + Oxaloacetate <=> ADP + Phosphoenolpyruvate + CO2 (R00341, EC 4.1.1.49). Catalysed by phosphoenolpyruvate carboxykinase (ATP): pckA (RT761_01977).
Glycolate <=> Glyoxylate. Glycolate + NAD+ <=> Glyoxylate + NADH + H+ (R00717, EC 1.1.1.26). Catalysed by glyoxylate reductase: RT761_01017.
Pyruvate <=> Phosphoenolpyruvate. ATP + Pyruvate <=> ADP + Phosphoenolpyruvate (R00200, EC 2.7.1.40). Catalysed by pyruvate kinase: pyk (RT761_02007).
Pyruvate <=> Acetyl-CoA. Pyruvate + CoA + NAD+ <=> Acetyl-CoA + CO2 + NADH + H+ (R00209, EC 1.2.1.104). Catalysed by dihydrolipoyl dehydrogenase: lpd (RT761_00431); pyruvate dehydrogenase E2 component (dihydrolipoyllysine-residue acetyltransferase): pdhC (RT761_00569).
Succinate semialdehyde <=> Succinate. Succinate semialdehyde + NAD+ + H2O <=> Succinate + NADH + H+ (R00713, EC 1.2.1.16). Catalysed by succinate-semialdehyde dehydrogenase / glutarate-semialdehyde dehydrogenase: gabD.
Succinate semialdehyde <=> Succinate. Succinate semialdehyde + NADP+ + H2O <=> Succinate + NADPH + H+ (R00714, EC 1.2.1.16, 1.2.1.79). Catalysed by succinate-semialdehyde dehydrogenase / glutarate-semialdehyde dehydrogenase: gabD.
L-Glutamate <=> L-Glutamine. 2 L-Glutamate + NADP+ <=> L-Glutamine + 2-Oxoglutarate + NADPH + H+ (R00114, EC 1.4.1.13). Catalysed by glutamate synthase (NADPH) small chain: gltD.
L-Glutamate <=> 2-Oxoglutarate. L-Glutamate + NAD+ + H2O <=> 2-Oxoglutarate + Ammonia + NADH + H+ (R00243, EC 1.4.1.3). Catalysed by glutamate dehydrogenase (NAD(P)+): gdhA_1, gdhA_2, gdhA_3.
2-Oxoglutarate <=> Succinyl-CoA. 2-Oxoglutarate + CoA + NAD+ <=> Succinyl-CoA + CO2 + NADH + H+ (R08549, EC 1.2.1.105). Catalysed by dihydrolipoyl dehydrogenase: lpd.
L-Glutamate <=> L-Glutamyl-tRNA(Glu). tRNA(Glu) + L-Glutamate + ATP <=> L-Glutamyl-tRNA(Glu) + Diphosphate + AMP (R05578, EC 6.1.1.17). Catalysed by glutamyl-tRNA synthetase: gltX1 (RT761_00546).
Isocitrate <=> 2-Oxoglutarate. Isocitrate + NAD+ <=> 2-Oxoglutarate + CO2 + NADH + H+ (R00709, EC 1.1.1.41). Catalysed by isocitrate dehydrogenase (NAD+): icd (RT761_00382).
3-Phospho-D-glycerate <=> 3-Phosphonooxypyruvate. 3-Phospho-D-glycerate + NAD+ <=> 3-Phosphonooxypyruvate + NADH + H+ (R01513, EC 1.1.1.95). Catalysed by D-3-phosphoglycerate dehydrogenase / 2-oxoglutarate reductase: RT761_00304, RT761_01159.
D-Fructose 6-phosphate <=> D-Fructose 1,6-bisphosphate. Diphosphate + D-Fructose 6-phosphate <=> Orthophosphate + D-Fructose 1,6-bisphosphate (R00764, EC 2.7.1.90). Catalysed by ATP-dependent phosphofructokinase / diphosphate-dependent phosphofructokinase: pfp, pfkA2.
D-Ribose 5-phosphate <=> 5-Phospho-alpha-D-ribose 1-diphosphate. ATP + D-Ribose 5-phosphate <=> AMP + 5-Phospho-alpha-D-ribose 1-diphosphate (R01049, EC 2.7.6.1). Catalysed by ribose-phosphate pyrophosphokinase: prs (RT761_00462).
Glutaconyl-1-CoA <=> Crotonoyl-CoA. Glutaconyl-1-CoA <=> Crotonoyl-CoA + CO2 (R03028, EC 1.3.8.6, 7.2.4.5). Catalysed by glutaconyl-CoA/methylmalonyl-CoA decarboxylase subunit gamma: cfiA (RT761_00556).
L-Serine <=> O-Acetyl-L-serine. L-Serine + Acetyl-CoA <=> O-Acetyl-L-serine + CoA (R00586, EC 2.3.1.30). Catalysed by serine O-acetyltransferase: cysE (RT761_00403).
Hydrogen sulfide + O-Acetyl-L-serine <=> Acetate + L-Cysteine. O-Acetyl-L-serine + Hydrogen sulfide <=> L-Cysteine + Acetate (R00897, EC 2.5.1.47). Catalysed by cysteine synthase: cysK1 (RT761_00971).
L-Serine <=> 5,10-Methylenetetrahydromethanopterin. L-Serine + 5,6,7,8-Tetrahydromethanopterin <=> 5,10-Methylenetetrahydromethanopterin + Glycine + H2O (R09099, EC 2.1.2.1). Catalysed by glycine hydroxymethyltransferase: glyA.
2-Phospho-D-glycerate <=> 3-Phospho-D-glycerate (R01518, EC 5.4.2.11). Catalysed by 2,3-bisphosphoglycerate-dependent phosphoglycerate mutase: gpmA (RT761_01243).
alpha-D-Glucose 6-phosphate <=> beta-D-Fructose 6-phosphate (R02740, EC 5.3.1.9). Catalysed by glucose-6-phosphate isomerase: pgi; glucose-6-phosphate isomerase, archaeal: pgiA_1.
D-Gluconic acid <=> 6-Phospho-D-gluconate. ATP + D-Gluconic acid <=> ADP + 6-Phospho-D-gluconate (R01737, EC 2.7.1.12). Catalysed by gluconokinase: xylB_13 (RT761_01182).
L-Aspartate 4-semialdehyde <=> (2S,4S)-4-Hydroxy-2,3,4,5-tetrahydrodipicolinate. L-Aspartate 4-semialdehyde + Pyruvate <=> (2S,4S)-4-Hydroxy-2,3,4,5-tetrahydrodipicolinate + H2O (R10147, EC 4.3.3.7). Catalysed by 4-hydroxy-tetrahydrodipicolinate synthase: dapA (RT761_01485).
D-Tagaturonate <=> D-Fructuronate (R11624, EC 5.1.2.7). Catalysed by tagaturonate epimerase: RT761_01143.
Ammonia <=> L-Glutamine. ATP + L-Glutamate + Ammonia <=> ADP + Orthophosphate + L-Glutamine (R00253, EC 6.3.1.2). Catalysed by glutamine synthetase: glnA_1 (RT761_00184), glnA_2 (RT761_01492).
(S)-Allantoin <=> (R)(-)-Allantoin (R03925, EC 5.1.99.3). Catalysed by allantoin racemase: RT761_02388.
Acrylic acid <=> Acrylamide. Acrylic acid + Ammonia <=> Acrylamide + H2O (R05551, EC 3.5.1.4). Catalysed by amidase: RT761_01720.
3'-Phosphoadenylyl sulfate <=> Adenylyl sulfate. 3'-Phosphoadenylyl sulfate + H2O <=> Adenylyl sulfate + Orthophosphate (R00508, EC 3.1.3.7). Catalysed by bifunctional oligoribonuclease and PAP phosphatase NrnA: nrnA (RT761_02491).
D-Glucose 1-phosphate <=> UDP-glucose. UTP + D-Glucose 1-phosphate <=> Diphosphate + UDP-glucose (R00289, EC 2.7.7.9). Catalysed by UTP--glucose-1-phosphate uridylyltransferase: gtaB (RT761_00490).
UDP-glucose <=> UDP-glucuronate. UDP-glucose + H2O + 2 NAD+ <=> UDP-glucuronate + 2 NADH + 2 H+ (R00286, EC 1.1.1.22). Catalysed by UDPglucose 6-dehydrogenase: rkpK (RT761_00520).
D-Fructose 1-phosphate <=> Glycerone phosphate. D-Fructose 1-phosphate <=> Glycerone phosphate + D-Glyceraldehyde (R02568, EC 4.1.2.13). Catalysed by fructose-bisphosphate aldolase, class II: fba_1, fbaA, gatY, fba_3; fructose-bisphosphate aldolase, class I: lsrF.
beta-D-Glucose <=> beta-D-Glucose 6-phosphate. ATP + beta-D-Glucose <=> ADP + beta-D-Glucose 6-phosphate (R01600, EC 2.7.1.2). Catalysed by glucokinase: glkA (RT761_00995), nagC_9 (RT761_02133).
alpha-D-Glucose <=> alpha-D-Glucose 6-phosphate. ATP + alpha-D-Glucose <=> ADP + alpha-D-Glucose 6-phosphate (R01786, EC 2.7.1.2). Catalysed by glucokinase: glkA, nagC_9.
D-Glucose 1-phosphate <=> alpha-D-Glucose 6-phosphate (R00959, EC 5.4.2.2). Catalysed by phosphomannomutase / phosphoglucomutase: algC (RT761_01290), glmM (RT761_01964).
Butanal <=> Butanoyl-CoA. Butanal + CoA + NAD+ <=> Butanoyl-CoA + NADH + H+ (R01172, EC 1.2.1.10). Catalysed by acetaldehyde dehydrogenase: mhpF.
myo-Inositol <=> 2,4,6/3,5-Pentahydroxycyclohexanone. myo-Inositol + NAD+ <=> 2,4,6/3,5-Pentahydroxycyclohexanone + NADH + H+ (R01183, EC 1.1.1.18). Catalysed by myo-inositol 2-dehydrogenase / D-chiro-inositol 1-dehydrogenase: iolX_1 (RT761_00280).
Benzoyl phosphate <=> Benzoate. Benzoyl phosphate + H2O <=> Benzoate + Orthophosphate (R01421, EC 3.6.1.7). Catalysed by acylphosphatase: acyP (RT761_02641).
L-Homoserine <=> O-Phospho-L-homoserine. ATP + L-Homoserine <=> ADP + O-Phospho-L-homoserine (R01771, EC 2.7.1.39). Catalysed by homoserine kinase: thrB (RT761_00175).
O-Phospho-L-homoserine <=> L-Threonine. O-Phospho-L-homoserine + H2O <=> L-Threonine + Orthophosphate (R01466, EC 4.2.3.1). Catalysed by threonine synthase: thrC (RT761_00176).
L-Threonine <=> Glycine. L-Threonine <=> Glycine + Acetaldehyde (R00751, EC 4.1.2.48). Catalysed by threonine aldolase: ltaE (RT761_01277), ltaA (RT761_02128).
L-Homoserine <=> L-Aspartate 4-semialdehyde. L-Homoserine + NAD+ <=> L-Aspartate 4-semialdehyde + NADH + H+ (R01773, EC 1.1.1.3). Catalysed by homoserine dehydrogenase: hom (RT761_02707).
L-Homoserine <=> L-Aspartate 4-semialdehyde. L-Homoserine + NADP+ <=> L-Aspartate 4-semialdehyde + NADPH + H+ (R01775, EC 1.1.1.3). Catalysed by homoserine dehydrogenase: hom.
L-Rhamnulose <=> L-Rhamnulose 1-phosphate. ATP + L-Rhamnulose <=> ADP + L-Rhamnulose 1-phosphate (R03014, EC 2.7.1.5). Catalysed by rhamnulokinase: rhaB (RT761_00629).
(S)-Lactate <=> Pyruvate. (S)-Lactate + NAD+ <=> Pyruvate + NADH + H+ (R00703, EC 1.1.1.27). Catalysed by L-lactate dehydrogenase: ldh (RT761_01681).
2-Dehydro-3-deoxy-L-rhamnonate <=> 2,4-Diketo-3-deoxy-L-fuconate. 2-Dehydro-3-deoxy-L-rhamnonate + NAD+ <=> 2,4-Diketo-3-deoxy-L-fuconate + NADH + H+ (R11339, EC 1.1.1.401). Catalysed by 2-dehydro-3-deoxy-L-rhamnonate dehydrogenase (NAD+): lRA5 (RT761_01057).
LL-2,6-Diaminoheptanedioate <=> meso-2,6-Diaminoheptanedioate (R02735, EC 5.1.1.7). Catalysed by diaminopimelate epimerase: dapF (RT761_01482).
meso-2,6-Diaminoheptanedioate <=> L-Lysine. meso-2,6-Diaminoheptanedioate <=> L-Lysine + CO2 (R00451, EC 4.1.1.20). Catalysed by diaminopimelate decarboxylase: lysA (RT761_01480).
L-Fucose <=> L-Fuculose (R03163, EC 5.3.1.25, 5.3.1.3). Catalysed by L-fucose/D-arabinose isomerase: fucI_1 (RT761_00408), fucI_2 (RT761_00630), araA (RT761_02420).
L-Fuculose <=> L-Fuculose 1-phosphate. ATP + L-Fuculose <=> ADP + L-Fuculose 1-phosphate (R03241, EC 2.7.1.51). Catalysed by L-fuculokinase: fucK (RT761_01576).
L-Fuculose 1-phosphate <=> (S)-Lactaldehyde + Glycerone phosphate. L-Fuculose 1-phosphate <=> Glycerone phosphate + (S)-Lactaldehyde (R02262, EC 4.1.2.17). Catalysed by L-fuculose-phosphate aldolase: fucA (RT761_01275).
D-Allose 6-phosphate <=> D-Allulose 6-phosphate (R09030, EC 5.3.1.6). Catalysed by ribose 5-phosphate isomerase B: ywlF_1, ywlF_2, ywlF_3.
2,3,4,5-Tetrahydrodipicolinate <=> (2S,4S)-4-Hydroxy-2,3,4,5-tetrahydrodipicolinate. 2,3,4,5-Tetrahydrodipicolinate + NAD+ + H2O <=> (2S,4S)-4-Hydroxy-2,3,4,5-tetrahydrodipicolinate + NADH + H+ (R04198, EC 1.17.1.8). Catalysed by 4-hydroxy-tetrahydrodipicolinate reductase: dapB (RT761_01481).
2,3,4,5-Tetrahydrodipicolinate <=> (2S,4S)-4-Hydroxy-2,3,4,5-tetrahydrodipicolinate. 2,3,4,5-Tetrahydrodipicolinate + NADP+ + H2O <=> (2S,4S)-4-Hydroxy-2,3,4,5-tetrahydrodipicolinate + NADPH + H+ (R04199, EC 1.17.1.8). Catalysed by 4-hydroxy-tetrahydrodipicolinate reductase: dapB.
N-Succinyl-LL-2,6-diaminoheptanedioate <=> N-Succinyl-2-L-amino-6-oxoheptanedioate. N-Succinyl-LL-2,6-diaminoheptanedioate + 2-Oxoglutarate <=> N-Succinyl-2-L-amino-6-oxoheptanedioate + L-Glutamate (R04475, EC 2.6.1.17). Catalysed by acetylornithine/N-succinyldiaminopimelate aminotransferase: argD (RT761_01489).
2-Phenylacetamide <=> Phenylacetic acid. 2-Phenylacetamide + H2O <=> Phenylacetic acid + Ammonia (R02540, EC 3.5.1.4). Catalysed by amidase: RT761_01720.
Benzamide <=> Benzoate. Benzamide + H2O <=> Benzoate + Ammonia (R05590, EC 3.5.1.4). Catalysed by amidase: RT761_01720.
2,4-Diamino-6-nitrotoluene <=> 2,4-Diamino-6-hydroxylaminotoluene (R08034, EC 1.12.99.6, 1.2.7.1). Catalysed by anaerobic carbon-monoxide dehydrogenase iron sulfur subunit: cooF.
1D-chiro-Inositol <=> 1-Keto-D-chiro-inositol. 1D-chiro-Inositol + NAD+ <=> 1-Keto-D-chiro-inositol + NADH + H+ (R09951, EC 1.1.1.369). Catalysed by myo-inositol 2-dehydrogenase / D-chiro-inositol 1-dehydrogenase: iolX_1.

Modules complete in this genome:
Formaldehyde assimilation, ribulose monophosphate pathway (M00345)
Pentose phosphate pathway, non-oxidative phase, fructose-6P => ribose-5P (M00007)
Phosphate acetyltransferase-acetate kinase pathway, acetyl-CoA => acetate (M00579)
